SRR9222152.asm1 (Gibbons-Lab/2021_microbiome_course_data): Heavy Metal Tolerance
Organism: an organism or community that the file does not name
4 reactions and 3 genes.
The model file names no subsystems; reactions are grouped by the subsystem or pathway that their identifiers have in BiGG, VMH, KEGG or MetaCyc, so a group may be only a fragment of its pathway.

1. Cadmium  Cd2  transport out via proton antiport  cytosolexternal (CD2t5)
   Cadmium [cytosol] + H+ [periplasm] -> Cadmium [extracellular space] + H+ [cytosol]
   Genes: k141_1866_72 and k141_917_90

2. Cadmium  Cd2  transport out via proton antiport  periplasmexternal (CD2t6)
   Cadmium [periplasm] + H+ [periplasm] -> Cadmium [extracellular space] + H+ [cytosol]
   Genes: k141_1866_72 and k141_917_90

3. Zinc  Zn2  transport out via proton antiport  cytosolexternal (ZN2t5)
   H+ [periplasm] + Zinc [cytosol] -> H+ [cytosol] + Zinc [extracellular space]
   Genes: (k141_1866_72 and k141_2101_116) or (k141_1866_72 and k141_917_90)

4. Zinc  Zn2  transport out via proton antiport  periplasmexternal (ZN2t6)
   H+ [periplasm] + Zinc [periplasm] -> H+ [cytosol] + Zinc [extracellular space]
   Genes: (k141_1866_72 and k141_2101_116) or (k141_1866_72 and k141_917_90)